Sphingolipid metabolism in Janibacter terrae
Subsystem of 103817.8 (emmamglass/ProbioticsAndWomensHealth), a genome-scale metabolic model of Janibacter terrae. It holds 3 reactions and 3 genes.
The model file names no subsystems; reactions are grouped by the subsystem or pathway that their identifiers have in BiGG, VMH, KEGG or MetaCyc, so a group may be only a fragment of its pathway.
Identifiers like jte:ASJ30_13685 are KEGG genes, often of other species, which seem to stand in for this genome's matching genes.

1. Sphinganine-1-phosphate aldolase, EC 4.1.2.27
   Sphinganine 1-phosphate <=> Phosphoethanolamine + Hexadecanal  (cytosol)
   Genes: jte:ASJ30_13685

2. N-Acylsphingosine amidohydrolase, EC 3.5.1.23
   Ceramide + H2O <=> Sphingoid + Fatty acid  (cytosol)
   Genes: nfr:ERS450000_03561

3. Sulfatide sulfohydrolase, EC 3.1.6.1, 3.1.6.8
   Sulfatide + H2O <=> Cerebroside + Sulfate + H+  (cytosol)
   Genes: vir:X953_15095